Tyrosine metabolism in an organism or community that the file does not name
Subsystem of Cherry (AsaLap/PlantGEMs), a genome-scale metabolic model of an organism or community that the file does not name. It holds 10 reactions and 33 genes.

1. fumarylacetoacetase, putative, EC 3.7.1.2
   Acetoacetate + Fumarate <=> 4-Fumarylacetoacetate + H2O_c  (cytosol)
   Genes: mRNA:PAV04_REGINAg0185381 or mRNA:000351F_QUIVER_OBJg0442471

2. copper amine oxidase, putative, EC 1.4.3.21, 1.4.3.4, 1.4.99.4
   Tyramine + H2O_c + Oxygen_c => 4-Hydroxyphenylacetaldehyde + NH3_c + H2O2  (cytosol)
   Genes: mRNA:PAV05_REGINAg0252171 or mRNA:000319F_QUIVER_OBJg0436841 or mRNA:PAV01_REGINAg0001791 or mRNA:PAV01_REGINAg0001771 or mRNA:PAV01_REGINAg0001781

3. copper amine oxidase, putative, EC 1.4.3.21, 1.4.3.4, 1.4.99.4
   4-(2-Aminoethyl)-1,2-benzenediol + H2O_c + Oxygen_c => 3,4-Dihydroxyphenylacetaldehyde + NH3_c + H2O2  (cytosol)
   Genes: mRNA:PAV05_REGINAg0252171 or mRNA:000319F_QUIVER_OBJg0436841 or mRNA:PAV01_REGINAg0001791 or mRNA:PAV01_REGINAg0001771 or mRNA:PAV01_REGINAg0001781

4. threonine aldolase family protein, EC 4.1.2.-
   4-Hydroxy-2-oxo-heptanedioate => Succinate semialdehyde + Pyruvate_c  (cytosol)
   Genes: mRNA:PAV06_REGINAg0313451 or mRNA:PAV03_REGINAg0170321

5. 4-hydroxyphenylpyruvate dioxygenase (HPD), EC 1.13.11.27
   3-(4-Hydroxyphenyl)pyruvate + Oxygen_c => Homogentisate + CO2_c  (cytosol)
   Genes: mRNA:PAV03_REGINAg0165561

6. 2,3-biphosphoglycerate-independent phosphoglycerate mutase family protein / phosphoglyceromutase family protein, EC 4.1.1.-
   Homogentisate + Oxygen_c + NADPH => Gentisate aldehyde + CO2_c + NADP+ + H+_c + H2O_c  (cytosol)
   Genes: mRNA:PAV03_REGINAg0174151

7. protein arginine N-methyltransferase family protein, EC 2.1.1.-
   N-Methyltyramine + S-Adenosyl-L-methionine => Hordenine + S-Adenosyl-L-homocysteine  (cytosol)
   Genes: mRNA:PAV07_REGINAg0351511 or mRNA:PAV01_REGINAg0080381 or mRNA:000400F_QUIVER_OBJg0448621 or mRNA:PAV06_REGINAg0265721 or mRNA:PAV01_REGINAg0051891 or mRNA:PAV03_REGINAg0182451 or mRNA:PAV05_REGINAg0239071 or mRNA:PAV07_REGINAg0351511 or mRNA:PAV01_REGINAg0010311 or mRNA:PAV07_REGINAg0344761

8. enoyl-CoA hydratase/isomerase family, EC 5.3.3.-
   2-Hydroxyhepta-2,4-dienedioate => 2-Oxohept-3-enedioate  (cytosol)
   Genes: mRNA:PAV01_REGINAg0034841

9. alcohol dehydrogenase, putative, EC 1.1.1.284
   3,4-Dihydroxyphenylethyleneglycol + NAD+ <=> 3,4-Dihydroxymandelaldehyde + NADH  (cytosol)
   Genes: mRNA:PAV01_REGINAg0076971 or mRNA:PAV01_REGINAg0052961 or mRNA:PAV05_REGINAg0247891 or mRNA:000157F_QUIVER_SUBSEQ_442272-596970_OBJg0422761 or mRNA:PAV01_REGINAg0052961 or mRNA:PAV01_REGINAg0076971 or mRNA:PAV05_REGINAg0247891 or mRNA:PAV01_REGINAg0076771 or mRNA:PAV08_REGINAg0394911 or mRNA:PAV08_REGINAg0362401 or mRNA:PAV08_REGINAg0362241 or mRNA:PAV08_REGINAg0362471 or mRNA:PAV08_REGINAg0394251 or mRNA:PAV08_REGINAg0362441 or mRNA:PAV08_REGINAg0362431 or mRNA:000157F_QUIVER_SUBSEQ_442272-596970_OBJg0422761 or mRNA:PAV05_REGINAg0247891

10. 2,3-biphosphoglycerate-independent phosphoglycerate mutase family protein / phosphoglyceromutase family protein, EC 4.1.1.-
   2-Carboxy-2,3-dihydro-5,6-dihydroxyindole => 5,6-Dihydroxyindole + CO2_c  (cytosol)
   Genes: mRNA:PAV03_REGINAg0174151

Genes: mRNA:PAV04_REGINAg0185381, mRNA:000351F_QUIVER_OBJg0442471, mRNA:PAV06_REGINAg0313451, mRNA:PAV03_REGINAg0170321, mRNA:PAV05_REGINAg0252171, mRNA:000319F_QUIVER_OBJg0436841, mRNA:PAV01_REGINAg0001791, mRNA:PAV01_REGINAg0001771, mRNA:PAV01_REGINAg0001781, mRNA:PAV03_REGINAg0174151, mRNA:PAV03_REGINAg0165561, mRNA:PAV07_REGINAg0351511, mRNA:PAV01_REGINAg0080381, mRNA:000400F_QUIVER_OBJg0448621, mRNA:PAV06_REGINAg0265721, mRNA:PAV01_REGINAg0051891, mRNA:PAV03_REGINAg0182451, mRNA:PAV05_REGINAg0239071, mRNA:PAV01_REGINAg0010311, mRNA:PAV07_REGINAg0344761, mRNA:PAV01_REGINAg0034841, mRNA:PAV01_REGINAg0076971, mRNA:PAV01_REGINAg0052961, mRNA:PAV05_REGINAg0247891, mRNA:000157F_QUIVER_SUBSEQ_442272-596970_OBJg0422761, mRNA:PAV01_REGINAg0076771, mRNA:PAV08_REGINAg0394911, mRNA:PAV08_REGINAg0362401, mRNA:PAV08_REGINAg0362241, mRNA:PAV08_REGINAg0362471, mRNA:PAV08_REGINAg0394251, mRNA:PAV08_REGINAg0362441, mRNA:PAV08_REGINAg0362431